De Novo Triacylglycerol Biosynthesis TG(i-21:0/12:0/i-13:0) (SMP0111287, PW112330)

Organism: Bos taurus
Category: Metabolic
Propagated by homology from PW041660

Description:
A triglyceride (TG, triacylglycerol, TAG, or triacylglyceride) is an ester derived from glycerol and three fatty acids. Triglycerides are the main constituents of body fat in humans and other animals, as well as vegetable fat. They are also present in the blood to enable the bidirectional transference of adipose fat and blood glucose from the liver, and are a major component of human skin oils (Wikipedia). De novo biosynthesis of triglycerides is also known as the phosphatidic acid pathway, and it is mainly associated with the liver and adipose tissue. All membrane-localized enzymes are coloured dark green in the image. First, dihydroxyacetone phosphate (or glycerone phosphate) from glycolysis is used by the cytosolic enzyme glycerol-3-phosphate dehydrogenase [NAD(+)] to synthesize sn-glycerol 3-phosphate. Second, the mitochondrial outer membrane enzyme glycerol-3-phosphate acyltransferase esterifies an acyl-group to the sn-1 position of sn-glycerol 3-phosphate to form 1-acyl-sn-glycerol 3-phosphate (lysophosphatidic acid or LPA). The next three steps are localized to the endoplasmic reticulum membrane. The enzyme 1-acyl-sn-glycerol-3-phosphate acyltransferase converts LPA into phosphatidic acid (1,2-diacyl-sn-glycerol 3-phosphate) by esterifying an acyl-group to the sn-2 position of the glycerol backbone. Next, magnesium-dependent phosphatidate phosphatase catalyzes the conversion of phosphatidic acid into diacylglycerol. Last, the enzyme diacylglycerol O-acyltransferase synthesizes triacylglycerol from diacylglycerol and a fatty acyl-CoA.

Reactions:
1. NADH + Dihydroxyacetone phosphate + Hydrogen Ion => NAD + Glycerol 3-phosphate; catalysed by Glycerol-3-phosphate dehydrogenase [NAD(+)], cytoplasmic (GPD1)
2. Isoheneicosanoyl-CoA + Glycerol 3-phosphate => Coenzyme A + LPA(i-21:0/0:0); catalysed by Dihydroxyacetone phosphate acyltransferase (GNPAT)
3. Transport: LPA(i-21:0/0:0) [Mitochondrial Outer Membrane] => LPA(i-21:0/0:0) [Endoplasmic Reticulum Membrane]
4. LPA(i-21:0/0:0) + Lauroyl-CoA => Coenzyme A + PA(i-21:0/12:0); catalysed by 1-acyl-sn-glycerol-3-phosphate acyltransferase alpha (AGPAT1)
5. Water + PA(i-21:0/12:0) => DG(i-21:0/12:0/0:0) + Phosphate; catalysed by Lipin 1 (LPIN1)
6. DG(i-21:0/12:0/0:0) + Isotridecanoyl-CoA => Coenzyme A + TG(i-21:0/12:0/i-13:0); catalysed by Diacylglycerol O-acyltransferase 1 (DGAT1)

Linked pathways:
Glycolysis via Dihydroxyacetone phosphate

Proteins:
Glycerol-3-phosphate dehydrogenase [NAD(+)], cytoplasmic (GPD1, Q5EA88); Dihydroxyacetone phosphate acyltransferase (GNPAT, A4IF87); Lipin 1 (LPIN1, E1BPE8); Diacylglycerol O-acyltransferase 1 (DGAT1, Q8MK44); 1-acyl-sn-glycerol-3-phosphate acyltransferase alpha (AGPAT1, Q95JH2)

Metabolites:
Coenzyme A; DG(i-21:0/12:0/0:0); Dihydroxyacetone phosphate; Glycerol 3-phosphate; Hydrogen Ion; Isoheneicosanoyl-CoA; Isotridecanoyl-CoA; LPA(i-21:0/0:0); Lauroyl-CoA; NAD; NADH; PA(i-21:0/12:0); Phosphate; TG(i-21:0/12:0/i-13:0); Water

References:
PMID 8944226